Reactions with no subsystem in Escherichia coli (genome 562.29093) (part 3 of 5)
Subsystem of BiGGr 562_29093, a genome-scale metabolic model of Escherichia coli (genome 562.29093). It holds 580 reactions and 255 genes.

227. Ribonucleoside-triphosphate reductase (CTP) (flavodoxin) (__Ecoli_panGEMs__RNTR3c2)
   CTP(4-) + 2 Flavodoxin reduced + 2 hydron → dCTP(4-) + 2 Flavodoxin semi oxidized + H2O  (cytosol)
   Genes: (ALAOHMFO_03290 and ALAOHMFO_04697 and ALAOHMFO_03739 and ALAOHMFO_03738) or (ALAOHMFO_03290 and ALAOHMFO_02044 and ALAOHMFO_03739 and ALAOHMFO_03738) or (ALAOHMFO_02044 and ALAOHMFO_03739) or (ALAOHMFO_04697 and ALAOHMFO_03739)

228. Ribonucleoside-triphosphate reductase (UTP) (flavodoxin) (__Ecoli_panGEMs__RNTR4c2)
   2 Flavodoxin reduced + 2 hydron + UTP(4-) → dUTP(4-) + 2 Flavodoxin semi oxidized + H2O  (cytosol)
   Genes: (ALAOHMFO_03290 and ALAOHMFO_04697 and ALAOHMFO_03739 and ALAOHMFO_03738) or (ALAOHMFO_03290 and ALAOHMFO_02044 and ALAOHMFO_03739 and ALAOHMFO_03738) or (ALAOHMFO_04697 and ALAOHMFO_03739) or (ALAOHMFO_02044 and ALAOHMFO_03739)

229. 3-Oxo-glutaryl-[ACP] methyl ester synthase (__Ecoli_panGEMs__OGMEACPS)
   hydron + Malonyl-[acyl-carrier protein] + malonyl-CoA methyl ester(4-) → CO2 + coenzyme A(4-) + 3-Oxo-glutaryl-[acyl-carrier protein] methyl ester  (cytosol)
   Genes: ALAOHMFO_00841

230. 3-Oxo-glutaryl-[ACP] methyl ester reductase (__Ecoli_panGEMs__OGMEACPR)
   hydron + NADPH(4-) + 3-Oxo-glutaryl-[acyl-carrier protein] methyl ester → 3-Hydroxyglutaryl-[acyl-carrier protein] methyl ester + NADP(3-)  (cytosol)
   Genes: ALAOHMFO_00839

231. 3-Oxo-glutaryl-[ACP] methyl ester dehydratase (__Ecoli_panGEMs__OGMEACPD)
   3-Hydroxyglutaryl-[acyl-carrier protein] methyl ester → Enoylglutaryl-[acyl-carrier protein] methyl ester + H2O  (cytosol)
   Genes: ALAOHMFO_04122

232. Enoylglutaryl-[ACP] methyl ester reductase (__Ecoli_panGEMs__EGMEACPR)
   Enoylglutaryl-[acyl-carrier protein] methyl ester + hydron + NADPH(4-) → Glutaryl-[acyl-carrier protein] methyl ester + NADP(3-)  (cytosol)
   Genes: ALAOHMFO_00526

233. 3-Oxo-pimeloyl-[ACP] methyl ester synthase (__Ecoli_panGEMs__OPMEACPS)
   Glutaryl-[acyl-carrier protein] methyl ester + hydron + Malonyl-[acyl-carrier protein] → Acyl carrier protein + CO2 + 3-Oxo-pimeloyl-[acyl-carrier protein] methyl ester  (cytosol)
   Genes: ALAOHMFO_01307

234. 3-Oxo-pimeloyl-[ACP] methyl ester reductase (__Ecoli_panGEMs__OPMEACPR)
   hydron + NADPH(4-) + 3-Oxo-pimeloyl-[acyl-carrier protein] methyl ester → 3-Hydroxypimeloyl-[acyl-carrier protein] methyl ester + NADP(3-)  (cytosol)
   Genes: ALAOHMFO_00839

235. 3-Oxo-pimeloyl-[ACP] methyl ester dehydratase (__Ecoli_panGEMs__OPMEACPD)
   3-Hydroxypimeloyl-[acyl-carrier protein] methyl ester → Enoylpimeloyl-[acyl-carrier protein] methyl ester + H2O  (cytosol)
   Genes: ALAOHMFO_04122

236. Enoylpimeloyl-[ACP] methyl ester reductase (__Ecoli_panGEMs__EPMEACPR)
   Enoylpimeloyl-[acyl-carrier protein] methyl ester + hydron + NADPH(4-) → NADP(3-) + Pimeloyl-[acyl-carrier protein] methyl ester  (cytosol)
   Genes: ALAOHMFO_00526

237. Pimeloyl-[ACP] methyl ester esterase (__Ecoli_panGEMs__PMEACPE)
   H2O + Pimeloyl-[acyl-carrier protein] methyl ester → methanol + Pimeloyl-[acyl-carrier protein]  (cytosol)
   Genes: ALAOHMFO_02733

238. 8-amino-7-oxononanoate synthase (__Ecoli_panGEMs__AOXSr2)
   L-alanine + Pimeloyl-[acyl-carrier protein] → (8S)-8-amino-7-oxononanoic acid zwitterion + Acyl carrier protein + CO2  (cytosol)
   Genes: ALAOHMFO_04788

239. 3-hydroxy-2,4-pentadione 5-phosphate thiolase (__Ecoli_panGEMs__PAI2T)
   coenzyme A(4-) + 3-hydroxy-5-phosphonooxypentane-2,4-dione → acetyl-CoA(4-) + glycerone phosphate(2-)  (cytosol)
   Genes: ALAOHMFO_00264

240. DTDP-4-amino-4,6-dideoxy-D-glucose acetyltransferase (__Ecoli_panGEMs__TDPADGAT)
   acetyl-CoA(4-) + DTDP-4-amino-4,6-dideoxy-D-galactose → coenzyme A(4-) + DTDP-4-acetamido-4,6-dideoxy-D-galactose + hydron  (cytosol)
   Genes: ALAOHMFO_03139

241. DTDP-N-4-acetamido-4,6-dideoxy-D-galactose transferase (__Ecoli_panGEMs__AADDGT)
   DTDP-4-acetamido-4,6-dideoxy-D-galactose + beta-D-ManNAcA-(1->4)-alpha-D-GlcNAc-1-diphospho-ditrans,polycis-undecaprenol(3-) → dTDP(3-) + hydron + alpha-D-FucNAc4-(1->4)-beta-D-ManNAcA-(1->4)-D-GlcNAc-undecaprenyl diphosphate(3-)  (cytosol)
   Genes: ALAOHMFO_03142

242. Acyl-(acyl carrier protein):phosphate acyltransferase (C14:1) (__Ecoli_panGEMs__ACPPAT141)
   hydron + phosphate + Cis-tetradec-7-enoyl-[acyl-carrier protein] (n-C14:1) → Acyl carrier protein + Tetradecanoyl-phosphate (n-C14:1)  (cytosol)
   Genes: ALAOHMFO_00838 and ALAOHMFO_00842

243. Acyl-phosphate:glycerol-3-phosphate acyltransferase (C14:1) (__Ecoli_panGEMs__APG3PAT141)
   sn-glycerol 3-phosphate(2-) + Tetradecanoyl-phosphate (n-C14:1) → 1-tetradec-7-enoyl-sn-glycerol 3-phosphate + hydron + phosphate  (cytosol)
   Genes: ALAOHMFO_02300

244. Acyl-(acyl carrier protein):phosphate acyltransferase (C16:1) (__Ecoli_panGEMs__ACPPAT161)
   hydron + Cis-hexadec-9-enoyl-[acyl-carrier protein] (n-C16:1) + phosphate → Acyl carrier protein + Hexadecanoyl-phosphate (n-C16:1)  (cytosol)
   Genes: ALAOHMFO_00838 and ALAOHMFO_00842

245. Acyl-phosphate:glycerol-3-phosphate acyltransferase (C16:1) (__Ecoli_panGEMs__APG3PAT161)
   sn-glycerol 3-phosphate(2-) + Hexadecanoyl-phosphate (n-C16:1) → 1-hexadec-9-enoyl-sn-glycerol 3-phosphate + hydron + phosphate  (cytosol)
   Genes: ALAOHMFO_02300

246. ISC [4Fe-4S] Reduction (__Ecoli_panGEMs__I4FE4SR)
   FADH2(2-) + 2 hydron + IscU with two bound [2Fe-2S] clusters → FAD + IscU with bound [4Fe-4S] cluster  (cytosol)
   Genes: ALAOHMFO_01624

247. ISC [4Fe-4S] Transfer (__Ecoli_panGEMs__I4FE4ST)
   4 hydron + IscU with bound [4Fe-4S] cluster → tetra-mu3-sulfido-tetrairon(2+) + IscU scaffold protein  (cytosol)
   Genes: ALAOHMFO_01624 and ALAOHMFO_01623

248. Iron-sulfur cluster damage (peroxide, spontaneous) (__Ecoli_panGEMs__FESD1s)
   2 tetra-mu3-sulfido-tetrairon(2+) + hydrogen peroxide + 2 hydron → 2 [3Fe-4S] damaged iron-sulfur cluster + 2 iron(3+) + 2 H2O  (cytosol)
   Genes: none (spontaneous)

249. Iron-sulfur cluster repair (__Ecoli_panGEMs__FESR)
   [3Fe-4S] damaged iron-sulfur cluster + iron(2+) → tetra-mu3-sulfido-tetrairon(2+)  (cytosol)
   Genes: ALAOHMFO_03712

250. Iron-sulfur cluster damage (nitrous oxide, spontaneous) (__Ecoli_panGEMs__FESD2s)
   2 tetra-mu3-sulfido-tetrairon(2+) + 2 hydron + 2 nitric oxide → 2 [3Fe-4S] damaged iron-sulfur cluster + 2 iron(3+) + H2O + dinitrogen oxide  (cytosol)
   Genes: none (spontaneous)

251. ISC [2Fe-2S] regeneration (__Ecoli_panGEMs__I2FE2SR)
   [2Fe-1S] desulfurated iron-sulfur cluster + IscS with bound sulfur + IscU scaffold protein → 4 hydron + IscS sulfur acceptor protein + IscU with bound [2Fe-2S] cluster  (cytosol)
   Genes: ALAOHMFO_01624 and ALAOHMFO_01625

252. ISC [2Fe-2S] Transfer (__Ecoli_panGEMs__I2FE2ST)
   4 hydron + IscU with bound [2Fe-2S] cluster → di-mu-sulfido-diiron(2+) + IscU scaffold protein  (cytosol)
   Genes: ALAOHMFO_01624 and ALAOHMFO_01623

253. ISC [2Fe-2S] Synthesis II (__Ecoli_panGEMs__I2FE2SS2)
   FADH2(2-) + 2 iron(2+) + 2 IscS with bound sulfur + IscU with bound [2Fe-2S] cluster → FAD + 6 hydron + 2 IscS sulfur acceptor protein + IscU with two bound [2Fe-2S] clusters  (cytosol)
   Genes: ALAOHMFO_01625 and ALAOHMFO_01624

254. Aminomethyltransferase (THFAT:2)
   (6S)-5-formyltetrahydrofolate(2-) + hydron → H2O + (6R)-5,10-methenyltetrahydrofolate  (cytosol)
   Genes: ALAOHMFO_02060

255. Acyl-(acyl carrier protein):phosphate acyltransferase (C12:0) (__Ecoli_panGEMs__ACPPAT120)
   Dodecanoyl-ACP (n-C12:0ACP) + hydron + phosphate → Acyl carrier protein + Dodecanoly-phosphate (n-C12:0)  (cytosol)
   Genes: ALAOHMFO_00838 and ALAOHMFO_00842

256. Acyl-phosphate:glycerol-3-phosphate acyltransferase (C12:0) (__Ecoli_panGEMs__APG3PAT120)
   Dodecanoly-phosphate (n-C12:0) + sn-glycerol 3-phosphate(2-) → 1-lauroyl-sn-glycerol 3-phosphate(2-) + hydron + phosphate  (cytosol)
   Genes: ALAOHMFO_02300

257. Acyl-(acyl carrier protein):phosphate acyltransferase (C16:0) (__Ecoli_panGEMs__ACPPAT160)
   hydron + Palmitoyl-ACP (n-C16:0ACP) + phosphate → Acyl carrier protein + Hexadecanoyl-phosphate (n-C16:0)  (cytosol)
   Genes: ALAOHMFO_00838 and ALAOHMFO_00842

258. Acylphosphatase (C16:0) (__Ecoli_panGEMs__APH160)
   H2O + Hexadecanoyl-phosphate (n-C16:0) → 2 hydron + hexadecanoate + phosphate  (cytosol)
   Genes: ALAOHMFO_04986

259. Dihydropteridine reductase (__Ecoli_panGEMs__DHPTDNR)
   6,7-Dihydropteridine + 3 hydron + NADPH(4-) → NADP(3-) + 5,6,7,8-tetrahydropteridine  (cytosol)
   Genes: ALAOHMFO_04591

260. Dihydropteridine reductase (NADH) (__Ecoli_panGEMs__DHPTDNRN)
   6,7-Dihydropteridine + 3 hydron + NADH(2-) → NAD(1-) + 5,6,7,8-tetrahydropteridine  (cytosol)
   Genes: ALAOHMFO_04591

261. Thiazole phosphate synthesis (__Ecoli_panGEMs__THZPSN3)
   ATP(4-) + dehydroglycinate + 1-deoxy-D-xylulose 5-phosphate(2-) + hydron + IscS with bound sulfur + NADPH(4-) → 4-methyl-5-(2-phosphonatooxyethyl)thiazole(2-) + adenosine 5'-monophosphate(2-) + CO2 + 2 H2O + IscS sulfur acceptor protein + NADP(3-) + diphosphate(3-)  (cytosol)
   Genes: ALAOHMFO_04379 and ALAOHMFO_03363 and ALAOHMFO_01625 and ALAOHMFO_03366 and ALAOHMFO_03365

262. Octanoate non-lipoylated apo domain ligase (__Ecoli_panGEMs__OCTNLL)
   ATP(4-) + hydron + octanoate → adenosine 5'-monophosphate(2-) + Octanoate (protein bound) + diphosphate(3-)  (cytosol)
   Genes: ALAOHMFO_03928

263. ATP:L-threonyl,HCO3- adenylyltransferase (__Ecoli_panGEMs__R10463)
   ATP(4-) + hydron + Ecoli_panGEMs__h2co3 + L-threonine zwitterion → Ecoli_panGEMs__C20641 + H2O + diphosphate(3-)  (cytosol)
   Genes: ALAOHMFO_02617

264. L-threonylcarbamoyladenylate:adenine37 in tRNA N6-L-threonylcarbamoyltransferase (__Ecoli_panGEMs__R10648)
   Ecoli_panGEMs__C17324 + Ecoli_panGEMs__C20641 → Ecoli_panGEMs__C20751 + adenosine 5'-monophosphate(2-)  (cytosol)
   Genes: ALAOHMFO_02306

265. 2-acyl-glycerophospho-glycerol acyltransferase (n-C16:0) (__Ecoli_panGEMs__2AGPGAT160)
   2-Acyl-sn-glycero-3-phosphoglycerol (n-C16:0) + ATP(4-) + hexadecanoate → adenosine 5'-monophosphate(2-) + Phosphatidylglycerol (dihexadecanoyl, n-C16:0) + diphosphate(3-)  (cytosol)
   Genes: ALAOHMFO_01972

266. Lysophospholipase L2 (acyltransferase, 2-acyl-glycerophosphoglycerol, n-C16:0) (__Ecoli_panGEMs__LPLIPAL2ATG160)
   2-Acyl-sn-glycero-3-phosphoglycerol (n-C16:0) + Phosphatidylglycerol (dihexadecanoyl, n-C16:0) → Acyl phosphatidylglycerol (n-C16:0) + sn-glycero-3-phosphoglycerol(1-)  (cytosol)
   Genes: ALAOHMFO_03182

267. Lysophospholipase L2 (acyltransferase, 2-acyl-glycerophosphoethanolamine, n-C16:0) (__Ecoli_panGEMs__LPLIPAL2ATE160)
   2-hexadecanoyl-sn-glycero-3-phosphoethanolamine zwitterion + Phosphatidylglycerol (dihexadecanoyl, n-C16:0) → Acyl phosphatidylglycerol (n-C16:0) + glycerophosphatidylethanolamine  (cytosol)
   Genes: ALAOHMFO_03182

268. Acyl-phosphate:glycerol-3-phosphate acyltransferase (C16:0) (__Ecoli_panGEMs__APG3PAT160)
   sn-glycerol 3-phosphate(2-) + Hexadecanoyl-phosphate (n-C16:0) → 1-palmitoyl-sn-glycerol 3-phosphate(2-) + hydron + phosphate  (cytosol)
   Genes: ALAOHMFO_02300

269. Acylphosphatase (C12:0) (__Ecoli_panGEMs__APH120)
   Dodecanoly-phosphate (n-C12:0) + H2O → dodecanoate + 2 hydron + phosphate  (cytosol)
   Genes: ALAOHMFO_04986

270. Acylphosphatase (C16:1) (__Ecoli_panGEMs__APH161)
   H2O + Hexadecanoyl-phosphate (n-C16:1) → 2 hydron + palmitoleate + phosphate  (cytosol)
   Genes: ALAOHMFO_04986

271. 2-acyl-glycerophospho-ethanolamine acyltransferase (n-C16:1) (__Ecoli_panGEMs__2AGPEAT161)
   2-Acyl-sn-glycero-3-phosphoethanolamine (n-C16:1) + ATP(4-) + palmitoleate → adenosine 5'-monophosphate(2-) + Phosphatidylethanolamine (dihexadec-9enoyl, n-C16:1) + diphosphate(3-)  (cytosol)
   Genes: ALAOHMFO_01972

272. 2-acyl-glycerophospho-glycerol acyltransferase (n-C16:1) (__Ecoli_panGEMs__2AGPGAT161)
   2-Acyl-sn-glycero-3-phosphoglycerol (n-C16:1) + ATP(4-) + palmitoleate → adenosine 5'-monophosphate(2-) + Phosphatidylglycerol (dihexadec-9-enoyl, n-C16:1) + diphosphate(3-)  (cytosol)
   Genes: ALAOHMFO_01972

273. Lysophospholipase L2 (acyltransferase, 2-acyl-glycerophosphoglycerol, n-C16:1) (__Ecoli_panGEMs__LPLIPAL2ATG161)
   2-Acyl-sn-glycero-3-phosphoglycerol (n-C16:1) + Phosphatidylglycerol (dihexadec-9-enoyl, n-C16:1) → Acyl phosphatidylglycerol (n-C16:1) + sn-glycero-3-phosphoglycerol(1-)  (cytosol)
   Genes: ALAOHMFO_03182

274. Cyclopropane fatty acid synthase (Phosphatidylglycerol, n-C16:0) (__Ecoli_panGEMs__CFAS160G)
   2 (S)-S-adenosyl-L-methionine + Phosphatidylglycerol (dihexadec-9-enoyl, n-C16:1) → 2 S-adenosyl-L-homocysteine zwitterion + Cyclopropane phosphatidylglycerol (dihexadec-9,10-cyclo-anoyl, n-C16:0 cyclo) + 2 hydron  (cytosol)
   Genes: ALAOHMFO_00140

275. Lysophospholipase L2 (acyltransferase, 2-acyl-glycerophosphoethanolamine, n-C16:1) (__Ecoli_panGEMs__LPLIPAL2ATE161)
   2-Acyl-sn-glycero-3-phosphoethanolamine (n-C16:1) + Phosphatidylglycerol (dihexadec-9-enoyl, n-C16:1) → Acyl phosphatidylglycerol (n-C16:1) + glycerophosphatidylethanolamine  (cytosol)
   Genes: ALAOHMFO_03182

276. Acylphosphatase (C14:1) (__Ecoli_panGEMs__APH141)
   H2O + Tetradecanoyl-phosphate (n-C14:1) → 2 hydron + phosphate + myristoleate  (cytosol)
   Genes: ALAOHMFO_04986

277. 2-acyl-glycerophospho-ethanolamine acyltransferase (n-C14:1) (__Ecoli_panGEMs__2AGPEAT141)
   2-Acyl-sn-glycero-3-phosphoethanolamine (n-C14:1) + ATP(4-) + myristoleate → adenosine 5'-monophosphate(2-) + Phosphatidylethanolamine (ditetradec-7-enoyl, n-C14:1) + diphosphate(3-)  (cytosol)
   Genes: ALAOHMFO_01972

278. 2-acyl-glycerophospho-glycerol acyltransferase (n-C14:1) (__Ecoli_panGEMs__2AGPGAT141)
   2-Acyl-sn-glycero-3-phosphoglycerol (n-C14:1) + ATP(4-) + myristoleate → adenosine 5'-monophosphate(2-) + Phosphatidylglycerol (ditetradec-7-enoyl, n-C14:1) + diphosphate(3-)  (cytosol)
   Genes: ALAOHMFO_01972

279. Lysophospholipase L2 (acyltransferase, 2-acyl-glycerophosphoglycerol, n-C14:1) (__Ecoli_panGEMs__LPLIPAL2ATG141)
   2-Acyl-sn-glycero-3-phosphoglycerol (n-C14:1) + Phosphatidylglycerol (ditetradec-7-enoyl, n-C14:1) → Acyl phosphatidylglycerol (n-C14:1) + sn-glycero-3-phosphoglycerol(1-)  (cytosol)
   Genes: ALAOHMFO_03182

280. Lysophospholipase L2 (acyltransferase, 2-acyl-glycerophosphoethanolamine, n-C14:1) (__Ecoli_panGEMs__LPLIPAL2ATE141)
   2-Acyl-sn-glycero-3-phosphoethanolamine (n-C14:1) + Phosphatidylglycerol (ditetradec-7-enoyl, n-C14:1) → Acyl phosphatidylglycerol (n-C14:1) + glycerophosphatidylethanolamine  (cytosol)
   Genes: ALAOHMFO_03182

281. acetyl-CoA:L-phenylalanine N-acetyltransferase (__Ecoli_panGEMs__R00693)
   acetyl-CoA(4-) + L-phenylalanine zwitterion → Ecoli_panGEMs__C03519 + coenzyme A(4-)  (cytosol)
   Genes: ALAOHMFO_02763

282. Rhamanosyl-N-acetylglucosamyl-undecaprenyl diphosphate O-acetyltransferase (LPS O16 antigen biosynthesis) (__Ecoli_panGEMs__O16AT)
   acetyl-CoA(4-) + Rhamanosyl-N-acetylglucosamyl-undecaprenyl diphosphate → O-acetyl-rhamanosyl-N-acetylglucosamyl-undecaprenyl diphosphate + coenzyme A(4-)  (cytosol)
   Genes: GAP

283. Glucosyltransferase I (LPS O16 antigen biosynthesis) (__Ecoli_panGEMs__O16GLCT1)
   O-acetyl-rhamanosyl-N-acetylglucosamyl-undecaprenyl diphosphate + UDP-alpha-D-glucose(2-) → Glucosyl-O-acetyl-rhamanosyl-N-acetylglucosamyl-undecaprenyl diphosphate + hydron + UDP(3-)  (cytosol)
   Genes: GAP

284. Galactofuranosyltransferase (LPS O16 antigen biosynthesis) (__Ecoli_panGEMs__O16GALFT)
   Glucosyl-O-acetyl-rhamanosyl-N-acetylglucosamyl-undecaprenyl diphosphate + UDP-alpha-D-galactofuranose(2-) → Galactofuranosyl-glucosyl-O-acetyl-rhamanosyl-N-acetylglucosamyl-undecaprenyl diphosphate + hydron + UDP(3-)  (cytosol)
   Genes: GAP

285. Glucosyltransferase II (LPS O16 antigen biosynthesis) (__Ecoli_panGEMs__O16GLCT2)
   Galactofuranosyl-glucosyl-O-acetyl-rhamanosyl-N-acetylglucosamyl-undecaprenyl diphosphate + UDP-alpha-D-glucose(2-) → hydron + O16 antigen undecaprenyl diphosphate + UDP(3-)  (cytosol)

286. Poly-?-1,6-N-acetyl-D-glucosamine synthase (__Ecoli_panGEMs__PUACGAMS)
   Poly-?-1,6-N-acetyl-D-glucosamine + UDP(3-) ⇌ UDP-N-acetyl-alpha-D-glucosamine(2-)  (cytosol)
   Genes: ALAOHMFO_00907 and ALAOHMFO_00906

287. Acylphosphatase (C14:0) (__Ecoli_panGEMs__APH140)
   H2O + Tetradecanoyl-phosphate (n-C14:0) → 2 hydron + phosphate + tetradecanoate  (cytosol)
   Genes: ALAOHMFO_04986

288. 2-acyl-glycerophospho-ethanolamine acyltransferase (n-C14:0) (__Ecoli_panGEMs__2AGPEAT140)
   PE(0:0/14:0) + ATP(4-) + tetradecanoate → adenosine 5'-monophosphate(2-) + Phosphatidylethanolamine (ditetradecanoyl, n-C14:0) + diphosphate(3-)  (cytosol)
   Genes: ALAOHMFO_01972

289. 2-acyl-glycerophospho-glycerol acyltransferase (n-C14:0) (__Ecoli_panGEMs__2AGPGAT140)
   2-Acyl-sn-glycero-3-phosphoglycerol (n-C14:0) + ATP(4-) + tetradecanoate → adenosine 5'-monophosphate(2-) + Phosphatidylglycerol (ditetradecanoyl, n-C14:0) + diphosphate(3-)  (cytosol)
   Genes: ALAOHMFO_01972

290. Lysophospholipase L2 (acyltransferase, 2-acyl-glycerophosphoglycerol, n-C14:0) (__Ecoli_panGEMs__LPLIPAL2ATG140)
   2-Acyl-sn-glycero-3-phosphoglycerol (n-C14:0) + Phosphatidylglycerol (ditetradecanoyl, n-C14:0) → Acyl phosphatidylglycerol (n-C14:0) + sn-glycero-3-phosphoglycerol(1-)  (cytosol)
   Genes: ALAOHMFO_03182

291. Lysophospholipase L2 (acyltransferase, 2-acyl-glycerophosphoethanolamine, n-C14:0) (__Ecoli_panGEMs__LPLIPAL2ATE140)
   PE(0:0/14:0) + Phosphatidylglycerol (ditetradecanoyl, n-C14:0) → Acyl phosphatidylglycerol (n-C14:0) + glycerophosphatidylethanolamine  (cytosol)
   Genes: ALAOHMFO_03182

292. SUF Cysteine desulfuration (__Ecoli_panGEMs__SCYSDS)
   L-cysteine zwitterion + SufSE sulfur acceptor complex → L-alanine + SufSE with bound sulfur  (cytosol)
   Genes: ALAOHMFO_00121 and ALAOHMFO_00122

293. Ferrichrome reductase (__Ecoli_panGEMs__FECRMR1)
   FADH2(2-) + 2 Ferrichrome → FAD + 2 iron(2+) + 2 Ferrichrome minus Fe(III) + 2 hydron  (cytosol)

294. Aerobactin reductase (__Ecoli_panGEMs__ARBTNR1)
   2 Aerobactin + FADH2(2-) → 2 aerobactinate(3-) + FAD + 2 iron(2+) + 2 hydron  (cytosol)

295. Ferroxamine reductase (__Ecoli_panGEMs__FEOXAMR1)
   FADH2(2-) + 2 Generic ferrioxamine-Fe-III → FAD + 2 iron(2+) + 2 Ferroxamine minus Fe(3) + 2 hydron  (cytosol)
   Genes: ALAOHMFO_03851

296. Fe(III)hydroxamate reductase (__Ecoli_panGEMs__FE3HOXR1)
   FADH2(2-) + 2 Fe(III)hydroxamate → FAD + 2 iron(2+) + 2 Fe(III)hydoxamate, unloaded + 2 hydron  (cytosol)

297. Coprogen(Fe(III)) reductase (__Ecoli_panGEMs__CPGNR1)
   2 Coprogen + FADH2(2-) → 2 Coprogen unloaded (no Fe(III)) + FAD + 2 iron(2+) + 2 hydron  (cytosol)

298. Acyl-CoA dehydrogenase (hexadecanoyl-CoA) (__Ecoli_panGEMs__ACOAD7f)
   FAD + palmitoyl-CoA(4-) ⇌ FADH2(2-) + (E)-hexadec-2-enoyl-CoA(4-)  (cytosol)
   Genes: ALAOHMFO_04190

299. Acyl-CoA dehydrogenase (octadecanoyl-CoA) (__Ecoli_panGEMs__ACOAD8f)
   FAD + stearoyl-CoA(4-) ⇌ FADH2(2-) + trans-2-octadecenoyl-CoA(4-)  (cytosol)
   Genes: ALAOHMFO_04190

300. Acyl-CoA dehydrogenase (dodecanoyl-CoA) (__Ecoli_panGEMs__ACOAD5f)
   lauroyl-CoA(4-) + FAD ⇌ trans-dodec-2-enoyl-CoA(4-) + FADH2(2-)  (cytosol)
   Genes: ALAOHMFO_04190

301. Acyl-CoA dehydrogenase (octanoyl-CoA) (__Ecoli_panGEMs__ACOAD3f)
   FAD + octanoyl-CoA(4-) ⇌ FADH2(2-) + trans-oct-2-enoyl-CoA(4-)  (cytosol)
   Genes: ALAOHMFO_04190

302. Acyl-CoA dehydrogenase (hexanoyl-CoA) (__Ecoli_panGEMs__ACOAD2f)
   FAD + hexanoyl-CoA(4-) ⇌ FADH2(2-) + trans-hex-2-enoyl-CoA(4-)  (cytosol)
   Genes: ALAOHMFO_04190

303. Acyl-CoA dehydrogenase (decanoyl-CoA) (__Ecoli_panGEMs__ACOAD4f)
   decanoyl-CoA(4-) + FAD ⇌ trans-dec-2-enoyl-CoA(4-) + FADH2(2-)  (cytosol)
   Genes: ALAOHMFO_04190

304. Acyl-CoA dehydrogenase (tetradecanoyl-CoA) (__Ecoli_panGEMs__ACOAD6f)
   FAD + myristoyl-CoA(4-) ⇌ FADH2(2-) + trans-tetradec-2-enoyl-CoA(4-)  (cytosol)
   Genes: ALAOHMFO_04190

305. Acyl-CoA dehydrogenase (butanoyl-CoA) (__Ecoli_panGEMs__ACOAD1fr)
   crotonoyl-CoA(4-) + FADH2(2-) → butyryl-CoA(4-) + FAD  (cytosol)
   Genes: ALAOHMFO_00105

306. Acyl-CoA dehydrogenase (butanoyl-CoA) (__Ecoli_panGEMs__ACOAD1fr:2)
   butyryl-CoA(4-) + FAD → crotonoyl-CoA(4-) + FADH2(2-)  (cytosol)
   Genes: ALAOHMFO_04190

307. Acylphosphatase (C18:0) (__Ecoli_panGEMs__APH180)
   H2O + Octadecanoyl-phosphate (n-C18:0) → 2 hydron + octadecanoate + phosphate  (cytosol)
   Genes: ALAOHMFO_04986

308. 2-acyl-glycerophospho-glycerol acyltransferase (n-C18:0) (__Ecoli_panGEMs__2AGPGAT180)
   2-Acyl-sn-glycero-3-phosphoglycerol (n-C18:0) + ATP(4-) + octadecanoate → adenosine 5'-monophosphate(2-) + Phosphatidylglycerol (dioctadecanoyl, n-C18:0) + diphosphate(3-)  (cytosol)
   Genes: ALAOHMFO_01972

309. Phosphatidylglycerol synthase (n-C14:1) (__Ecoli_panGEMs__PGSA141)
   CDP-1,2-ditetradec-7-enoylglycerol + sn-glycerol 3-phosphate(2-) → cytidine 5'-monophosphate(2-) + hydron + Phosphatidylglycerophosphate (ditetradec-7-enoyl, n-C14:1)  (cytosol)
   Genes: ALAOHMFO_05370

310. Phosphatidylglycerol phosphate phosphatase (n-C14:1) (__Ecoli_panGEMs__PGPP141)
   H2O + Phosphatidylglycerophosphate (ditetradec-7-enoyl, n-C14:1) → Phosphatidylglycerol (ditetradec-7-enoyl, n-C14:1) + phosphate  (cytosol)
   Genes: ALAOHMFO_04374 or ALAOHMFO_00537

311. Phosphatidylserine syntase (n-C14:1) (__Ecoli_panGEMs__PSSA141)
   CDP-1,2-ditetradec-7-enoylglycerol + L-serine → cytidine 5'-monophosphate(2-) + hydron + Phosphatidylserine (ditetradec-7-enoyl, n-C14:1)  (cytosol)
   Genes: ALAOHMFO_01681

312. Phosphatidylserine syntase (n-C18:0) (__Ecoli_panGEMs__PSSA180)
   CDP-1,2-dioctadecanoylglycerol + L-serine → cytidine 5'-monophosphate(2-) + hydron + Phosphatidylserine (dioctadecanoyl, n-C18:0)  (cytosol)
   Genes: ALAOHMFO_01681

313. CDP-Diacylglycerol pyrophostatase (n-C18:0) (__Ecoli_panGEMs__CDAPPA180)
   CDP-1,2-dioctadecanoylglycerol + H2O → cytidine 5'-monophosphate(2-) + 2 hydron + 1,2-dioctadecanoyl-sn-glycerol 3-phosphate  (cytosol)
   Genes: ALAOHMFO_03284

314. Phosphatidate phosphatase (n-C18:0) (__Ecoli_panGEMs__PAPA180)
   H2O + 1,2-dioctadecanoyl-sn-glycerol 3-phosphate → 1,2-dioctadecanoyl-sn-glycerol + phosphate  (cytosol)
   Genes: ALAOHMFO_00537

315. Diacylglycerol kinase (n-C18:0) (__Ecoli_panGEMs__DAGK180)
   1,2-dioctadecanoyl-sn-glycerol + ATP(4-) → ADP(3-) + hydron + 1,2-dioctadecanoyl-sn-glycerol 3-phosphate  (cytosol)
   Genes: ALAOHMFO_03417

316. CDP-Diacylglycerol pyrophostatase (n-C14:0) (__Ecoli_panGEMs__CDAPPA140)
   CDP-1,2-ditetradecanoylglycerol + H2O → cytidine 5'-monophosphate(2-) + 2 hydron + 1,2-dimyrsitoylphosphatidate(2-)  (cytosol)
   Genes: ALAOHMFO_03284

317. Phosphatidylglycerol synthase (n-C14:0) (__Ecoli_panGEMs__PGSA140)
   CDP-1,2-ditetradecanoylglycerol + sn-glycerol 3-phosphate(2-) → cytidine 5'-monophosphate(2-) + hydron + Phosphatidylglycerophosphate (ditetradecanoyl, n-C14:0)  (cytosol)
   Genes: ALAOHMFO_05370

318. Phosphatidylglycerol phosphate phosphatase (n-C14:0) (__Ecoli_panGEMs__PGPP140)
   H2O + Phosphatidylglycerophosphate (ditetradecanoyl, n-C14:0) → Phosphatidylglycerol (ditetradecanoyl, n-C14:0) + phosphate  (cytosol)
   Genes: ALAOHMFO_04374 or ALAOHMFO_00537

319. Lipid A disaccaride synthase (__Ecoli_panGEMs__LPADSS)
   lipid X(2-) + UDP-2,3-bis(3-hydroxytetradecanoyl)glucosamine → hydron + 2,3,2',3'-tetrakis(3-hydroxytetradecanoyl)-alpha-D-glucosaminyl-1,6-beta-D-glucosamine 1-phosphate(2-) + UDP(3-)  (cytosol)
   Genes: ALAOHMFO_04124

320. 3-hydroxyacyl-[acyl-carrier-protein] dehydratase (n-C14:0) (__Ecoli_panGEMs__3HAD140)
   (R)-3-Hydroxytetradecanoyl-[acyl-carrier protein] → H2O + Trans-Tetradec-2-enoyl-[acyl-carrier protein]  (cytosol)
   Genes: ALAOHMFO_04972 or ALAOHMFO_04122

321. Phosphatidylglycerol synthase (n-C18:1) (__Ecoli_panGEMs__PGSA181)
   CDP-1,2-dioctadec-11-enoylglycerol + sn-glycerol 3-phosphate(2-) → cytidine 5'-monophosphate(2-) + hydron + Phosphatidylglycerophosphate (dioctadec-11-enoyl, n-C18:1)  (cytosol)
   Genes: ALAOHMFO_05370

322. Phosphatidylglycerol phosphate phosphatase (n-C18:1) (__Ecoli_panGEMs__PGPP181)
   H2O + Phosphatidylglycerophosphate (dioctadec-11-enoyl, n-C18:1) → Phosphatidylglycerol (dioctadec-11-enoyl, n-C18:1) + phosphate  (cytosol)
   Genes: ALAOHMFO_00537 or ALAOHMFO_04374

323. Lysophospholipase L2 (acyltransferase, 2-acyl-glycerophosphoglycerol, n-C18:1) (__Ecoli_panGEMs__LPLIPAL2ATG181)
   2-Acyl-sn-glycero-3-phosphoglycerol (n-C18:1) + Phosphatidylglycerol (dioctadec-11-enoyl, n-C18:1) → Acyl phosphatidylglycerol (n-C18:1) + sn-glycero-3-phosphoglycerol(1-)  (cytosol)
   Genes: ALAOHMFO_03182

324. Lysophospholipase L2 (acyltransferase, 2-acyl-glycerophosphoethanolamine, n-C18:1) (__Ecoli_panGEMs__LPLIPAL2ATE181)
   2-Acyl-sn-glycero-3-phosphoethanolamine (n-C18:1) + Phosphatidylglycerol (dioctadec-11-enoyl, n-C18:1) → Acyl phosphatidylglycerol (n-C18:1) + glycerophosphatidylethanolamine  (cytosol)
   Genes: ALAOHMFO_03182

325. Cyclopropane fatty acid synthase (Phosphatidylglycerol, n-C18:0) (__Ecoli_panGEMs__CFAS180G)
   2 (S)-S-adenosyl-L-methionine + Phosphatidylglycerol (dioctadec-11-enoyl, n-C18:1) → 2 S-adenosyl-L-homocysteine zwitterion + Cyclopropane phosphatidylglycerol (dioctadec-11,12-cyclo-anoyl, n-C18:0 cyclo) + 2 hydron  (cytosol)
   Genes: ALAOHMFO_00140

326. Phosphatidylserine syntase (n-C18:1) (__Ecoli_panGEMs__PSSA181)
   CDP-1,2-dioctadec-11-enoylglycerol + L-serine → cytidine 5'-monophosphate(2-) + hydron + Phosphatidylserine (dioctadec-11-enoyl, n-C18:1)  (cytosol)
   Genes: ALAOHMFO_01681

327. Ribonucleoside-diphosphate reductase (GDP) (glutaredoxin) (__Ecoli_panGEMs__RNDR2b)
   GDP(3-) + Glutaredoxin (reduced) → dGDP(3-) + Glutaredoxin (oxidized) + H2O  (cytosol)
   Genes: (ALAOHMFO_04867 and ALAOHMFO_01801 and ALAOHMFO_01802) or (ALAOHMFO_01801 and ALAOHMFO_01802 and ALAOHMFO_00867) or (ALAOHMFO_01801 and ALAOHMFO_01802 and ALAOHMFO_00148) or (ALAOHMFO_01801 and ALAOHMFO_01802 and ALAOHMFO_02955)

328. Phosphatidylserine syntase (n-C16:1) (__Ecoli_panGEMs__PSSA161)
   CDP-1,2-dihexadec-9-enoylglycerol + L-serine → cytidine 5'-monophosphate(2-) + hydron + Phosphatidylserine (dihexadec-9-enoyl, n-C16:1)  (cytosol)
   Genes: ALAOHMFO_01681

329. Phosphatidylglycerol synthase (n-C16:1) (__Ecoli_panGEMs__PGSA161)
   CDP-1,2-dihexadec-9-enoylglycerol + sn-glycerol 3-phosphate(2-) → cytidine 5'-monophosphate(2-) + hydron + Phosphatidylglycerophosphate (dihexadec-9-enoyl, n-C16:1)  (cytosol)
   Genes: ALAOHMFO_05370

330. Phosphatidylglycerol phosphate phosphatase (n-C16:1) (__Ecoli_panGEMs__PGPP161)
   H2O + Phosphatidylglycerophosphate (dihexadec-9-enoyl, n-C16:1) → Phosphatidylglycerol (dihexadec-9-enoyl, n-C16:1) + phosphate  (cytosol)
   Genes: ALAOHMFO_04374 or ALAOHMFO_00537

331. FMNH2-dependent monooxygenase (butanesulfonate) (__Ecoli_panGEMs__FDMO4)
   butane-1-sulfonate + FMNH2(2-) + dioxygen → butanal + FMN + H2O + hydron + sulfite  (cytosol)
   Genes: ALAOHMFO_04953

332. Fe(III)hydroxamate reductase (__Ecoli_panGEMs__FE3HOXR2)
   2 Fe(III)hydroxamate + FMNH2(2-) → 2 iron(2+) + 2 Fe(III)hydoxamate, unloaded + FMN + 2 hydron  (cytosol)

333. FMNH2-dependent monooxygenase (sulfoacetate) (__Ecoli_panGEMs__FDMO6)
   FMNH2(2-) + dioxygen + sulfonatoacetate → FMN + glyoxylate + H2O + hydron + sulfite  (cytosol)
   Genes: ALAOHMFO_04953

334. Ferrichrome reductase (__Ecoli_panGEMs__FECRMR2)
   2 Ferrichrome + FMNH2(2-) → 2 iron(2+) + 2 Ferrichrome minus Fe(III) + FMN + 2 hydron  (cytosol)

335. Aerobactin reductase (__Ecoli_panGEMs__ARBTNR2)
   2 Aerobactin + FMNH2(2-) → 2 aerobactinate(3-) + 2 iron(2+) + FMN + 2 hydron  (cytosol)

336. Ferroxamine reductase (__Ecoli_panGEMs__FEOXAMR2)
   2 Generic ferrioxamine-Fe-III + FMNH2(2-) → 2 iron(2+) + 2 Ferroxamine minus Fe(3) + FMN + 2 hydron  (cytosol)
   Genes: ALAOHMFO_03851

337. Fe-enterobactin reduction (Fe(III)-unloading) (__Ecoli_panGEMs__FEENTERR2)
   2 Fe-enterobactin + FMNH2(2-) → 2 enterobactin + 2 iron(2+) + FMN + 2 hydron  (cytosol)

338. FMNH2-dependent monooxygenase (methanesulfonate) (__Ecoli_panGEMs__FDMO2)
   FMNH2(2-) + methanesulfonate + dioxygen → formaldehyde + FMN + H2O + hydron + sulfite  (cytosol)
   Genes: ALAOHMFO_04953

339. Coprogen(Fe(III)) reductase (__Ecoli_panGEMs__CPGNR2)
   2 Coprogen + FMNH2(2-) → 2 Coprogen unloaded (no Fe(III)) + 2 iron(2+) + FMN + 2 hydron  (cytosol)

340. Dihydroneopterin aldolase reversible (__Ecoli_panGEMs__DHNPA2r)
   Dihydroneopterin ⇌ 2-amino-6-(hydroxymethyl)-7,8-dihydropteridin-4-ol + (Z)-1,2-ethenediol  (cytosol)
   Genes: ALAOHMFO_02299

341. CDP-Diacylglycerol pyrophostatase (n-C12:0) (__Ecoli_panGEMs__CDAPPA120)
   CDP-1,2-didodecanoylglycerol + H2O → cytidine 5'-monophosphate(2-) + 2 hydron + 1,2-didodecanoyl-sn-glycerol 3-phosphate  (cytosol)
   Genes: ALAOHMFO_03284

342. Phosphatidylserine syntase (n-C12:0) (__Ecoli_panGEMs__PSSA120)
   CDP-1,2-didodecanoylglycerol + L-serine → cytidine 5'-monophosphate(2-) + hydron + Phosphatidylserine (didodecanoyl, n-C12:0)  (cytosol)
   Genes: ALAOHMFO_01681

343. Acyl-phosphate:glycerol-3-phosphate acyltransferase (C18:1) (__Ecoli_panGEMs__APG3PAT181)
   sn-glycerol 3-phosphate(2-) + Octadecanoyl-phosphate (n-C18:1) → 1-octadec-11-enoyl-sn-glycerol 3-phosphate + hydron + phosphate  (cytosol)
   Genes: ALAOHMFO_02300

344. Acylphosphatase (C18:1) (__Ecoli_panGEMs__APH181)
   H2O + Octadecanoyl-phosphate (n-C18:1) → 2 hydron + oleate + phosphate  (cytosol)
   Genes: ALAOHMFO_04986

345. 2-acyl-glycerophospho-glycerol acyltransferase (n-C18:1) (__Ecoli_panGEMs__2AGPGAT181)
   2-Acyl-sn-glycero-3-phosphoglycerol (n-C18:1) + ATP(4-) + oleate → adenosine 5'-monophosphate(2-) + Phosphatidylglycerol (dioctadec-11-enoyl, n-C18:1) + diphosphate(3-)  (cytosol)
   Genes: ALAOHMFO_01972

346. 2-acyl-glycerophospho-ethanolamine acyltransferase (n-C18:1) (__Ecoli_panGEMs__2AGPEAT181)
   2-Acyl-sn-glycero-3-phosphoethanolamine (n-C18:1) + ATP(4-) + oleate → adenosine 5'-monophosphate(2-) + Phosphatidylethanolamine (dioctadec-11-enoyl, n-C18:1) + diphosphate(3-)  (cytosol)
   Genes: ALAOHMFO_01972

347. L-methionine-S-oxide reductase (__Ecoli_panGEMs__METSOXR1)
   L-methionine (S)-S-oxide + Reduced thioredoxin → H2O + L-methionine + Oxidized thioredoxin  (cytosol)
   Genes: (ALAOHMFO_01678 and ALAOHMFO_03721) or (ALAOHMFO_03130 and ALAOHMFO_03721) or (ALAOHMFO_02886 and ALAOHMFO_01678) or (ALAOHMFO_02886 and ALAOHMFO_03130)

348. L-methionine-R-sulfoxide reductase (__Ecoli_panGEMs__METSOXR2)
   L-methionine (R)-S-oxide + Reduced thioredoxin → H2O + L-methionine + Oxidized thioredoxin  (cytosol)
   Genes: (ALAOHMFO_01678 and ALAOHMFO_00015) or (ALAOHMFO_03130 and ALAOHMFO_00015) or (ALAOHMFO_05512 and ALAOHMFO_03130) or (ALAOHMFO_05512 and ALAOHMFO_01678)

349. Ribonucleoside-diphosphate reductase (GDP) (__Ecoli_panGEMs__RNDR2)
   GDP(3-) + Reduced thioredoxin → dGDP(3-) + H2O + Oxidized thioredoxin  (cytosol)
   Genes: (ALAOHMFO_03130 and ALAOHMFO_01223 and ALAOHMFO_01224) or (ALAOHMFO_01678 and ALAOHMFO_01223 and ALAOHMFO_01224)